One subsystem of KBase model GCF_000706685.1, a genome-scale metabolic model of Staphylococcus xylosus: 10 reactions and 15 genes.
The model file names no subsystems; reactions are grouped by the subsystem or pathway that their identifiers have in BiGG, VMH, KEGG or MetaCyc, so a group may be only a fragment of its pathway.

1. hydrogenase (ubiquinone-8: 2 protons), EC 1.18.99.1
   2 H+ [cytosol] + H2 [cytosol] + Ubiquinone-8 [cytosol] → 2 H+ [extracellular space] + Ubiquinol-8 [cytosol]
   Genes: BE24_RS02635

2. succinate dehyrdogenase
   FADH2 + Ubiquinone-8 → FAD + H+ + Ubiquinol-8  (cytosol)
   Genes: (BE24_RS02910 and BE24_RS02915) or BE24_RS02905

3. quinone reductase, EC 1.6.5.2, 1.6.5.3
   NADH + H+ + 2-Demethylmenaquinone 8 → NAD + 2-Demethylmenaquinol 8  (cytosol)
   Genes: (BE24_RS02005 and BE24_RS01990) or BE24_RS12550

4. lactate oxidation, EC 1.1.2.3
   L-Lactate + Ubiquinone-8 → Pyruvate + Ubiquinol-8  (cytosol)
   Genes: BE24_RS06195 and BE24_RS10405

5. Nitrate reductase (Ubiquinol-8), EC 1.7.99.4
   2 H+ [cytosol] + Nitrate [cytosol] + Ubiquinol-8 [cytosol] → H2O [cytosol] + 2 H+ [extracellular space] + Nitrite [cytosol] + Ubiquinone-8 [cytosol]
   Genes: BE24_RS09140 and BE24_RS09135 and BE24_RS09145

6. Nitrate reductase (Menaquinol-8)
   2 H+ [cytosol] + Nitrate [cytosol] + Menaquinol 8 [cytosol] ⇌ H2O [cytosol] + 2 H+ [extracellular space] + Nitrite [cytosol] + Menaquinone 8 [cytosol]
   Genes: BE24_RS09165 or (BE24_RS09135 and BE24_RS09145 and BE24_RS09140)

7. NADH dehydrogenase (menaquinone-8 & 0 protons), EC 1.6.5.3
   NADH + H+ + Menaquinone 8 → NAD + Menaquinol 8  (cytosol)
   Genes: (BE24_RS02005 and BE24_RS01990) or BE24_RS12550

8. cytochrome oxidase bd (menaquinol-8: 2 protons)
   0.5 O2 [cytosol] + 2 H+ [cytosol] + Menaquinol 8 [cytosol] → H2O [cytosol] + 2 H+ [extracellular space] + Menaquinone 8 [cytosol]
   Genes: BE24_RS02635 or BE24_RS02640 or BE24_RS02905

9. glycerol-3-phosphate dehydrogenase (menaquinone-8), EC 1.1.99.5
   Glycerol-3-phosphate + Menaquinone 8 → Glycerone-phosphate + Menaquinol 8  (cytosol)
   Genes: BE24_RS03660

10. L-Lactate dehydrogenase (menaquinone), EC 1.1.2.3
   L-Lactate + Menaquinone 8 → Pyruvate + Menaquinol 8  (cytosol)
   Genes: BE24_RS06195 and BE24_RS10405

Subsystem: Oxidative Phosphorylation